Organism: Homo sapiens
Category: Metabolic

Summary:
A triglyceride (TG, triacylglycerol, TAG, or triacylglyceride) is an ester derived from glycerol and three fatty acids. Triglycerides are the main constituents of body fat in humans and other animals, as well as vegetable fat. They are also present in the blood to enable the bidirectional transference of adipose fat and blood glucose from the liver, and are a major component of human skin oils. (Wikipedia) De novo biosynthesis of triglycerides is also known as the phosphatidic acid pathway, and it is mainly associated with the liver and adipose tissue. All membrane-localized enzymes are coloured dark green in the image. First, dihydroxyacetone phosphate (or glycerone phosphate) from glycolysis is used by the cytosolic enzyme glycerol-3-phosphate dehydrogenase [NAD(+)] to synthesize sn-glycerol 3-phosphate. Second, the mitochondrial outer membrane enzyme glycerol-3-phosphate acyltransferase esterifies an acyl-group to the sn-1 position of sn-glycerol 3-phosphate to form 1-acyl-sn-glycerol 3-phosphate (lysophosphatidic acid or LPA). The next three steps are localized to the endoplasmic reticulum membrane. The enzyme 1-acyl-sn-glycerol-3-phosphate acyltransferase converts LPA into phosphatidic acid (1,2-diacyl-sn-glycerol 3-phosphate) by esterifying an acyl-group to the sn-2 position of the glycerol backbone. Next, magnesium-dependent phosphatidate phosphatase catalyzes the conversion of phosphatidic acid into diacylglycerol. Last, the enzyme diacylglycerol O-acyltransferase synthesizes triacylglycerol from diacylglycerol and a fatty acyl-CoA.

Reactions:
1. NADH + Dihydroxyacetone phosphate + Hydrogen Ion => NAD + Glycerol 3-phosphate; enzyme: Glycerol-3-phosphate dehydrogenase [NAD(+)], cytoplasmic (GPD1)
2. Heneicosanoyl-CoA + Glycerol 3-phosphate => Coenzyme A + LPA(21:0/0:0); enzyme: Glycerol-3-phosphate acyltransferase 1, mitochondrial (GPAM)
3. LPA(21:0/0:0) + Tetradecanoyl-CoA => Coenzyme A + PA(21:0/14:0); enzyme: 1-acyl-sn-glycerol-3-phosphate acyltransferase alpha (AGPAT1)
4. Water + PA(21:0/14:0) => DG(21:0/14:0/0:0) + Phosphate; enzyme: Phosphatidate phosphatase LPIN1 (LPIN1)
5. Isopentadecanoyl-CoA + DG(21:0/14:0/0:0) => Coenzyme A + TG(21:0/14:0/i-15:0); enzyme: Diacylglycerol O-acyltransferase 1 (DGAT1)

Linked pathways:
Glycolysis via Dihydroxyacetone phosphate

Proteins:
Glycerol-3-phosphate acyltransferase 1, mitochondrial (GPAM, Q9HCL2); Glycerol-3-phosphate dehydrogenase [NAD(+)], cytoplasmic (GPD1, P21695); 1-acyl-sn-glycerol-3-phosphate acyltransferase alpha (AGPAT1, Q99943); Diacylglycerol O-acyltransferase 1 (DGAT1, O75907); Phosphatidate phosphatase LPIN1 (LPIN1, Q14693)

Metabolites:
Coenzyme A; DG(21:0/14:0/0:0); Dihydroxyacetone phosphate; Glycerol 3-phosphate; Heneicosanoyl-CoA; Hydrogen Ion; Isopentadecanoyl-CoA; LPA(21:0/0:0); NAD; NADH; PA(21:0/14:0); Phosphate; TG(21:0/14:0/i-15:0); Tetradecanoyl-CoA; Water

References:
PMID 18238778, PMID 21873652, PMID 16214399, PMID 8944226, PMID 24549054, PMID 7772607, PMID 14702039, PMID 17974005

Pathway: De Novo Triacylglycerol Biosynthesis TG(21:0/14:0/i-15:0) (SMP0035356, PW036258)